C5-Branched dibasic acid metabolism in an organism or community that the file does not name
Subsystem of Model Exported from COBRA Toolbox (emilpaulitz/PCM), a genome-scale metabolic model of an organism or community that the file does not name. It holds 5 reactions and 5 genes.

- 2 Pyruvate + H+, proton -> CO2, carbon dioxide + 2-Acetolactate in the chloroplast. pyruvate:pyruvate acetaldehydetransferase (decarboxylating); (EC 2.2.1.6), encoded by LOC11421182 or LOC11425585 or lcl_NC_053044.1_prot_XP_003602806.1_4703.
- Nicotinamide adenine dinucleotide - reduced + CO2, carbon dioxide + 2 H+, proton + 2-Oxobutanoate <-> Nicotinamide adenine dinucleotide + D-erythro-3-Methylmalate in the chloroplast. (2R,3S)-3-methylmalate:NAD+ oxidoreductase (EC 1.1.1.85), encoded by LOC11433087.
- (R)-2-Methylmalate -> H2O, water + 2-Methylmaleate in the chloroplast. (R)-2-methylmalate hydro-lyase (2-methylmaleate-forming) (EC 4.2.1.35), encoded by lcl_NC_053042.1_prot_XP_003590190.1_1957. Evidence and GPR from Uniprot or BRENDA
- H2O, water + 2-Methylmaleate -> D-erythro-3-Methylmalate in the chloroplast. 2-methylmaleate hydratase; (EC 4.2.1.35), encoded by lcl_NC_053042.1_prot_XP_003590190.1_1957. Evidence and GPR from Uniprot or BRENDA
- H2O, water + Pyruvate + [FA0705] CoA 2:0 [Acetyl coenzyme A] + H+, proton -> Coenzyme A + (R)-2-Methylmalate in the chloroplast. rxn05109 (EC 2.3.3.21), encoded by unknown gene. Evidence and GPR from Uniprot or BRENDA